One subsystem of Pichia stipitis (Fxe/biomodels), a genome-scale metabolic model of Scheffersomyces stipitis: 9 reactions.

- H2O + Oxygen + Spermine → H2O2 + Spermidine + 3-Aminopropanal in the cytosol. spermidine:oxygen oxidoreductase (spermidine-forming), no gene assigned.
- H2O + Oxygen + Spermidine → H2O2 + 1,3-Diaminopropane + 4-Aminobutyraldehyde in the cytosol. Spermidine:(acceptor) oxidoreductase, no gene assigned.
- H2O + Oxygen + 1,3-Diaminopropane → H2O2 + NH3 + 3-Aminopropanal in the cytosol. primary-amine oxidase, no gene assigned.
- H2O + NAD+ + 3-Aminopropanal → NADH + H+ + beta-Alanine in the cytosol. 3-aminopropanal:NAD+ oxidoreductase, no gene assigned.
- 2-Oxoglutarate + beta-Alanine → L-Glutamate + 3-Oxopropanoate in the cytosol. beta-alanine:2-oxoglutarate aminotransferase, no gene assigned.
- NAD+ + CoA + 3-Oxopropanoate → NADH + H+ + Acetyl-CoA + CO2 in the cytosol. 3-Oxopropanoate:NAD+ oxidoreductase (decarboxylating,, no gene assigned.
- ATP + beta-Alanine + (R)-Pantoate → Diphosphate + AMP + Pantothenate in the cytosol. (R)-Pantoate:beta-alanine ligase (AMP-forming), no gene assigned.
- H2O + NAD+ + 4-Aminobutyraldehyde ⇌ NADH + H+ + 4-Aminobutanoate in the cytosol. 4-aminobutanal:NAD+ 1-oxidoreductase, no gene assigned.
- L-Aspartate → CO2 + beta-Alanine in the cytosol. L-aspartate 1-carboxy-lyase (beta-alanine-forming), no gene assigned.

Subsystem: beta-Alanine metabolism